One subsystem of SRR9206319.asm1 (Gibbons-Lab/2021_microbiome_course_data), a genome-scale metabolic model of an organism or community that the file does not name: 6 reactions and 3 genes.
The model file names no subsystems; reactions are grouped by the subsystem or pathway that their identifiers have in BiGG, VMH, KEGG or MetaCyc, so a group may be only a fragment of its pathway.

- 3 AMP + H2O <=> Adenosine + Phosphate in the cytosol. 3  nucleotidase  3  AMP (EC 3.1.3.6), encoded by k141_221_17.
- 3 UMP + H2O <=> Phosphate + Uridine in the cytosol. 3  nucleotidase  3  UMP (EC 3.1.3.6), encoded by k141_221_17.
- 3 CMP + H2O <=> Cytidine + Phosphate in the cytosol. 3  nucleotidase  3  cMP (EC 3.1.3.6), encoded by k141_221_17.
- Guanosine 3 phosphate + H2O <=> Guanosine + Phosphate in the cytosol. 3  nucleotidase  guanosine 3  phosphate (EC 3.1.3.6), encoded by k141_221_17.
- ATP + Deoxycytidine => ADP + DCMP + H+ in the cytosol. Deoxycytidine kinase (EC 2.7.1.145, 2.7.1.213, 2.7.1.74), encoded by k141_421_23.
- ATP + N2-Formyl-N1-(5-phospho-D-ribosyl)glycinamide + L-Glutamine + H2O => ADP + 2-(Formamido)-N1-(5-phospho-D-ribosyl)acetamidine + L-Glutamate + 2 H+ + Phosphate in the cytosol. Phosphoribosylformylglycinamidine synthase (EC 6.3.5.3), encoded by k141_588_26.

Genes: k141_221_17, k141_421_23, k141_588_26

Subsystem: Nucleotides and nucleic acids